superpathway of purine nucleotides de novo biosynthesis II in an organism that the file does not name
Subsystem of Published model iBsu1103, a genome-scale metabolic model of an organism that the file does not name. It holds 1 reaction and 1 gene.
The model file names no subsystems; reactions are grouped by the subsystem or pathway that their identifiers have in BiGG, VMH, KEGG or MetaCyc, so a group may be only a fragment of its pathway.

reaction | equation | compartment | EC | gene rule | PMID
rxn04783: glycinamide ribonucleotide transformylase | ATP + Formate + GAR => ADP + Phosphate + H+ + N-Formyl-GAR | cytosol | 2.1.2.- | peg.224 | -